KBase model GCF_000153485.2: Nitrogen metabolism
Organism: Psychroflexus torquis ATCC 700755
4 reactions and 4 genes.
The model file names no subsystems; reactions are grouped by the subsystem or pathway that their identifiers have in BiGG, VMH, KEGG or MetaCyc, so a group may be only a fragment of its pathway.

1. nitric-oxide:oxidized azurin oxidoreductase, EC 1.7.2.1
   H2O + NO + Oxidized azurin <-> 2 H+ + Nitrite + Reduced azurin  (cytosol)
   Genes: P700755_RS00340

2. ammonium-hydroxide:NADP+ oxidoreductase, EC 1.6.6.-, 1.7.1.15, 1.7.1.4
   3 NADH + 5 H+ + Nitrite -> 2 H2O + 3 NAD + NH3  (cytosol)
   Genes: P700755_RS09395

3. Nitrite reductase (NAD(P)H), EC 1.7.1.4
   3 NADPH + 5 H+ + Nitrite -> 2 H2O + 3 NADP + NH3  (cytosol)
   Genes: P700755_RS09395

4. carbonate hydro-lyase (carbon-dioxide-forming), EC 4.2.1.1
   H+ + H2CO3 <-> H2O + CO2  (cytosol)
   Genes: P700755_RS07800 and P700755_RS01505